Lactobacillus diolivorans DSM 14421 (Tjmoutinho/Lactobacillus): Pentose phosphate pathway
Organism: Lentilactobacillus diolivorans DSM 14421
17 reactions and 22 genes.
The model file names no subsystems; reactions are grouped by the subsystem or pathway that their identifiers have in BiGG, VMH, KEGG or MetaCyc, so a group may be only a fragment of its pathway.

1. beta-D-Glucose:NAD+ 1-oxoreductase (rxn01108_c), EC 1.1.1.118, 1.1.1.47
   NAD + beta-D-Glucose ⇌ NADH + H+ + Gluconolactone  (cytosol)
   Genes: 1423739_._3_._peg_._3136 or 1423739_._3_._peg_._3136

2. beta-D-Glucose:NADP+ 1-oxoreductase (rxn01109_c), EC 1.1.1.119, 1.1.1.47
   NADP + beta-D-Glucose ⇌ NADPH + H+ + Gluconolactone  (cytosol)
   Genes: 1423739_._3_._peg_._3136 or 1423739_._3_._peg_._3136

3. ATP:D-ribose 5-phosphotransferase (rxn00772_c), EC 2.7.1.15
   ATP + D-Ribose ⇌ ADP + H+ + ribose-5-phosphate  (cytosol)
   Genes: 1423739_._3_._peg_._3110 or 1423739_._3_._peg_._3194

4. ATP:D-ribose-5-phosphate diphosphotransferase (rxn00770_c), EC 2.7.6.1
   ATP + ribose-5-phosphate ⇌ AMP + H+ + PRPP  (cytosol)
   Genes: 1423739_._3_._peg_._2177 or 1423739_._3_._peg_._3191

5. D-Ribose 1,5-phosphomutase (rxn00778_c), EC 5.4.2.2, 5.4.2.7
   Ribose 1-phosphate ⇌ ribose-5-phosphate  (cytosol)
   Genes: (1423739_._3_._peg_._1956 or 1423739_._3_._peg_._3091) or 1423739_._3_._peg_._1089

6. ATP:2-dehydro-3-deoxy-D-gluconate 6-phosphotransferase (rxn01123_c), EC 2.7.1.178, 2.7.1.45
   ATP + 2-keto-3-deoxygluconate ⇌ ADP + H+ + 2-Keto-3-deoxy-6-phosphogluconate  (cytosol)
   Genes: 1423739_._3_._peg_._1994 or 1423739_._3_._peg_._558

7. 2-dehydro-3-deoxy-D-gluconate-6-phosphate D-glyceraldehyde-3-phosphate-lyase (rxn03884_c), EC 4.1.2.-, 4.1.2.14
   2-Keto-3-deoxy-6-phosphogluconate ⇌ Pyruvate + Glyceraldehyde3-phosphate  (cytosol)
   Genes: 1423739_._3_._peg_._2781 and 1423739_._3_._peg_._2781

8. 2-deoxy-D-ribose-5-phosphate acetaldehyde-lyase (D-glyceraldehyde-3-phosphate-forming) (rxn00784_c), EC 4.1.2.4
   deoxyribose-5-phosphate ⇌ Acetaldehyde + Glyceraldehyde3-phosphate  (cytosol)
   Genes: 1423739_._3_._peg_._1957

9. ATP:(R)-glycerate 2-phosphotransferase (rxn08647_c), EC 2.7.1.-, 2.7.1.165, 2.7.1.31
   ATP + Glycerate ⇌ ADP + H+ + 2-Phospho-D-glycerate  (cytosol)
   Genes: 1423739_._3_._peg_._3068

10. 2-Deoxy-D-ribose 1-phosphate 1,5-phosphomutase (rxn01986_c), EC 5.4.2.7
   deoxyribose-1-phosphate ⇌ deoxyribose-5-phosphate  (cytosol)
   Genes: 1423739_._3_._peg_._1956 or 1423739_._3_._peg_._3091

11. Deoxyribokinase (rxn01987_c), EC 2.7.1.15
   ADP + H+ + deoxyribose-5-phosphate ⇌ ATP + Thyminose  (cytosol)
   Genes: 1423739_._3_._peg_._3110 or 1423739_._3_._peg_._3194

12. ATP:D-Gluconate 6-phosphotransferase (rxn01275_c), EC 2.7.1.12
   ATP + GLCN ⇌ ADP + H+ + 6-Phospho-D-gluconate  (cytosol)
   Genes: (1423739_._3_._peg_._1933 or 1423739_._3_._peg_._517) or (1423739_._3_._peg_._1933 or 1423739_._3_._peg_._517)

13. 6-Phospho-D-gluconate:NADP+ 2-oxidoreductase (decarboxylating) (rxn01115_c), EC 1.1.1.351, 1.1.1.44
   NADP + 6-Phospho-D-gluconate → NADPH + CO2 + D-Ribulose5-phosphate  (cytosol)
   Genes: 1423739_._3_._peg_._1564 or 1423739_._3_._peg_._506

14. D-Ribulose-5-phosphate 3-epimerase (rxn01116_c), EC 5.1.3.1
   D-Ribulose5-phosphate ⇌ D-Xylulose5-phosphate  (cytosol)
   Genes: 1423739_._3_._peg_._1216

15. D-Xylulose 5-phosphate D-glyceraldehyde-3-phosphate-lyase (adding phosphate; acetyl-phosphate-forming) (rxn01187_c), EC 4.1.2.22, 4.1.2.9
   Phosphate + D-Xylulose5-phosphate → H2O + Glyceraldehyde3-phosphate + Acetylphosphate  (cytosol)
   Genes: 1423739_._3_._peg_._1539 or 1423739_._3_._peg_._1700

16. beta-D-Glucose-6-phosphate:NADP+ 1-oxoreductase (rxn01975_c), EC 1.1.1.49
   NADP + beta-D-Glucose 6-phosphate ⇌ NADPH + H+ + 6-phospho-D-glucono-1-5-lactone  (cytosol)
   Genes: 1423739_._3_._peg_._1563

17. 6-Phospho-D-glucono-1,5-lactone lactonohydrolase (rxn01476_c), EC 3.1.1.31
   H2O + 6-phospho-D-glucono-1-5-lactone → H+ + 6-Phospho-D-gluconate  (cytosol)
   Genes: 1423739_._3_._peg_._1771

Genes: 1423739_._3_._peg_._3136, 1423739_._3_._peg_._2781, 1423739_._3_._peg_._3110, 1423739_._3_._peg_._3194, 1423739_._3_._peg_._1994, 1423739_._3_._peg_._558, 1423739_._3_._peg_._1216, 1423739_._3_._peg_._3068, 1423739_._3_._peg_._1771, 1423739_._3_._peg_._1956, 1423739_._3_._peg_._3091, 1423739_._3_._peg_._1957, 1423739_._3_._peg_._2177, 1423739_._3_._peg_._3191, 1423739_._3_._peg_._1564, 1423739_._3_._peg_._506, 1423739_._3_._peg_._1539, 1423739_._3_._peg_._1700, 1423739_._3_._peg_._1933, 1423739_._3_._peg_._517, 1423739_._3_._peg_._1563, 1423739_._3_._peg_._1089